One subsystem of Path2Models BMID000000140305, a genome-scale metabolic model of Prochlorococcus marinus (strain MIT 9312): 3 reactions and 1 gene.
The model assigns no subsystems; reactions are grouped by the KEGG pathway of their KEGG reaction, so a group may be only a fragment of its pathway. Arrows are two-way because the pipeline did not curate directions.

1. 5-hydroxyindoleacetaldehyde:oxygen oxidoreductase, EC 1.2.3.1
   H(+) + (5-hydroxyindol-3-yl)acetate + hydrogen peroxide <=> (5-hydroxyindol-3-yl)acetaldehyde + H2O + dioxygen  (intracellular)
   Genes: PMT9312_0337

2. 5-Hydroxyindoleacetaldehyde:NAD+ oxidoreductase, EC 1.2.1.3
   2 H(+) + NADH(2-) + (5-hydroxyindol-3-yl)acetate <=> (5-hydroxyindol-3-yl)acetaldehyde + H2O + NAD(+)  (intracellular)
   Genes: PMT9312_0337

3. Indole-3-acetaldehyde:NAD+ oxidoreductase, EC 1.2.1.3
   H2O + indole-3-acetaldehyde + NAD(+) <=> 2 H(+) + NADH(2-) + indole-3-acetate  (intracellular)
   Genes: PMT9312_0337

Subsystem: Tryptophan metabolism